Organism: Proteus penneri ATCC 35198
Category: Metabolite Pathway / Metabolic
Propagated by homology from SMP0000854

Description:
Beta-D-glucuronosides, D-glucuronate and D-fructuronate can be used as a source of carbon for E.coli. They are imported into E.coli's periplasmic space by membrane-associated protein (UidC/gusC), and are further imported into cytoplasm by hydrogen symporter. Beta-glucuronides undergoes hydrolysis by beta-D-glucuronidase to form D-glucuronate. D-glucuronate is isomerized by D-glucuronate isomerase to form D-fructuronate. D-fructuronate is further reduced to D-mannonate by D-mannonate oxidoreductase. D-mannonate dehydratase dehydrated to yield 2-dehydro-3-deoxy-D-gluconate. At this point, a common enzyme, 2-keto-3-deoxygluconokinase, phosphorylates 2-dehydro-3-deoxy-D-gluconate to yield 2-dehydro-3-deoxy-D-gluconate-6-phosphate. This product is then process by KHG/KDPG aldolase which in turn produces D-Glyceraldehyde 3-phosphate and Pyruvic Acid which then go into their respective sub pathways: glycolysis and pyruvate dehydrogenase. The pathway can also start from 3 other points: a hydrogen ion symporter (gluconate/fructuronate transporter GntP) of D-fructuronate, a hydrogen ion symporter (Hexuronate transporter) of aldehydo-D-galacturonate that spontaneously turns into D-tagaturonate. This compound can also be obtained by the reaction of aldehydo-L-galactonate with a NAD dependent l-galactonate oxidoreductase resulting in the release of NADH, hydrogen ion. Tagaturonate then undergoes an NADH-dependent reduction to D-altronate through an altronate oxidoreductase. D-altronate undergoes dehydration to yield 2-dehydro-3-deoxy-D-gluconate, the third and last point where the reaction can start from a hydrogen symporter of a 2-dehydro-3-deoy-D-gluconate.

Pathway: Hexuronide and Hexuronate Degradation (SMP0430044)